Model Exported from COBRA Toolbox (emilpaulitz/PCM): Water-water cycle (part 17 of 17)
Organism: an organism or community that the file does not name
491 reactions and 61 genes.

465. photosystem II (PSII_h_EXP_83), EC 1.10.3.9
   2 H2O, water [chloroplast] + 4 H+, proton [chloroplast] + 4 Photon [chloroplast] + 2 Plastoquinone-9 [chloroplast] + 0.00851752 prot_G00051 [chloroplast] + 0.00847227 prot_G00218 [chloroplast] + 0.0043989 prot_G00343 [chloroplast] + 0.00585607 prot_G00358 [chloroplast] + 0.00354605 prot_G00440 [chloroplast] + 0.00411388 prot_G00501 [chloroplast] + 0.00334461 prot_G00683 [chloroplast] + 0.00747528 prot_G01167 [chloroplast] + 0.0106338 prot_G01359 [chloroplast] + 0.0170967 prot_G01574 [chloroplast] + 0.0033811 prot_G01577 [chloroplast] + 0.0118793 prot_G01581 [chloroplast] + 0.0254748 prot_G01667 [chloroplast] + 0.0144323 prot_P56761 [chloroplast] + 0.00342562 prot_P56779 [chloroplast] + 0.00150243 prot_P56781 [chloroplast] + 0.0025454 prot_P56782 [chloroplast] + 0.00239724 prot_P56790 [chloroplast] + 0.00163125 prot_P60129 [chloroplast] + 0.00139477 prot_P61839 [chloroplast] + 0.00161446 prot_P62095 [chloroplast] + 0.00152104 prot_P62100 [chloroplast] + 0.00138054 prot_P62109 [chloroplast] + 0.00172321 prot_P62113 [chloroplast] -> O2, oxygen [chloroplast] + 4 H+, proton [thylakoidLumen] + 2 Plastoquinol-9 [chloroplast]
   Genes: ATws_4_CG10290 and ATws_4_CG10710 and ATws_4_CG10720 and ATws_4_CG11260 and AtCg00070 and AtCg00080 and AtCg00220 and AtCg00270 and AtCg00300 and AtCg00550 and AtCg00560 and AtCg00570 and AtCg00580 and AtCg00690 and AtCg00700 and ATws_4_1G15590 and ATws_4_1G43070 and ATws_4_1G60760 and ATws_4_1G71530 and ATws_4_2G14110 and ATws_4_2G29430 and ATws_4_3G30190 and ATws_4_4G15270 and ATws_4_5G64980
   KEGG R09503; MetaNetX MNXR112923

466. photosystem II (PSII_h_EXP_84), EC 1.10.3.9
   2 H2O, water [chloroplast] + 4 H+, proton [chloroplast] + 4 Photon [chloroplast] + 2 Plastoquinone-9 [chloroplast] + 0.00851752 prot_G00051 [chloroplast] + 0.00847227 prot_G00218 [chloroplast] + 0.0043989 prot_G00343 [chloroplast] + 0.00585607 prot_G00358 [chloroplast] + 0.00354605 prot_G00440 [chloroplast] + 0.00411388 prot_G00501 [chloroplast] + 0.00334461 prot_G00683 [chloroplast] + 0.00747528 prot_G01167 [chloroplast] + 0.0106338 prot_G01359 [chloroplast] + 0.0033811 prot_G01577 [chloroplast] + 0.0118793 prot_G01581 [chloroplast] + 0.0170967 prot_G01588 [chloroplast] + 0.0254748 prot_G01672 [chloroplast] + 0.0144323 prot_P56761 [chloroplast] + 0.00342562 prot_P56779 [chloroplast] + 0.00150243 prot_P56781 [chloroplast] + 0.0025454 prot_P56782 [chloroplast] + 0.00239724 prot_P56790 [chloroplast] + 0.00163125 prot_P60129 [chloroplast] + 0.00139477 prot_P61839 [chloroplast] + 0.00161446 prot_P62095 [chloroplast] + 0.00152104 prot_P62100 [chloroplast] + 0.00138054 prot_P62109 [chloroplast] + 0.00172321 prot_P62113 [chloroplast] -> O2, oxygen [chloroplast] + 4 H+, proton [thylakoidLumen] + 2 Plastoquinol-9 [chloroplast]
   Genes: ATws_4_CG10400 and ATws_4_CG10590 and ATws_4_CG10720 and ATws_4_CG11260 and AtCg00070 and AtCg00080 and AtCg00220 and AtCg00270 and AtCg00300 and AtCg00550 and AtCg00560 and AtCg00570 and AtCg00580 and AtCg00690 and AtCg00700 and ATws_4_1G15590 and ATws_4_1G43070 and ATws_4_1G60760 and ATws_4_1G71530 and ATws_4_2G14110 and ATws_4_2G29430 and ATws_4_3G30190 and ATws_4_4G15270 and ATws_4_5G64980
   KEGG R09503; MetaNetX MNXR112923

467. photosystem II (PSII_h_EXP_85), EC 1.10.3.9
   2 H2O, water [chloroplast] + 4 H+, proton [chloroplast] + 4 Photon [chloroplast] + 2 Plastoquinone-9 [chloroplast] + 0.00851752 prot_G00051 [chloroplast] + 0.00847227 prot_G00218 [chloroplast] + 0.0043989 prot_G00343 [chloroplast] + 0.00585607 prot_G00358 [chloroplast] + 0.00354605 prot_G00440 [chloroplast] + 0.00411388 prot_G00501 [chloroplast] + 0.00334461 prot_G00683 [chloroplast] + 0.00747528 prot_G01167 [chloroplast] + 0.0106338 prot_G01359 [chloroplast] + 0.0118793 prot_G01581 [chloroplast] + 0.0170967 prot_G01588 [chloroplast] + 0.0033811 prot_G01625 [chloroplast] + 0.0254748 prot_G01667 [chloroplast] + 0.0144323 prot_P56761 [chloroplast] + 0.00342562 prot_P56779 [chloroplast] + 0.00150243 prot_P56781 [chloroplast] + 0.0025454 prot_P56782 [chloroplast] + 0.00239724 prot_P56790 [chloroplast] + 0.00163125 prot_P60129 [chloroplast] + 0.00139477 prot_P61839 [chloroplast] + 0.00161446 prot_P62095 [chloroplast] + 0.00152104 prot_P62100 [chloroplast] + 0.00138054 prot_P62109 [chloroplast] + 0.00172321 prot_P62113 [chloroplast] -> O2, oxygen [chloroplast] + 4 H+, proton [thylakoidLumen] + 2 Plastoquinol-9 [chloroplast]
   Genes: ATws_4_CG10290 and ATws_4_CG10590 and ATws_4_CG10830 and ATws_4_CG11260 and AtCg00070 and AtCg00080 and AtCg00220 and AtCg00270 and AtCg00300 and AtCg00550 and AtCg00560 and AtCg00570 and AtCg00580 and AtCg00690 and AtCg00700 and ATws_4_1G15590 and ATws_4_1G43070 and ATws_4_1G60760 and ATws_4_1G71530 and ATws_4_2G14110 and ATws_4_2G29430 and ATws_4_3G30190 and ATws_4_4G15270 and ATws_4_5G64980
   KEGG R09503; MetaNetX MNXR112923

468. photosystem II (PSII_h_EXP_86), EC 1.10.3.9
   2 H2O, water [chloroplast] + 4 H+, proton [chloroplast] + 4 Photon [chloroplast] + 2 Plastoquinone-9 [chloroplast] + 0.00851752 prot_G00051 [chloroplast] + 0.00847227 prot_G00218 [chloroplast] + 0.0043989 prot_G00343 [chloroplast] + 0.00585607 prot_G00358 [chloroplast] + 0.00354605 prot_G00440 [chloroplast] + 0.00411388 prot_G00501 [chloroplast] + 0.00334461 prot_G00683 [chloroplast] + 0.00747528 prot_G01167 [chloroplast] + 0.0106338 prot_G01359 [chloroplast] + 0.0254748 prot_G01565 [chloroplast] + 0.0170967 prot_G01574 [chloroplast] + 0.0033811 prot_G01577 [chloroplast] + 0.0118793 prot_G01581 [chloroplast] + 0.0144323 prot_P56761 [chloroplast] + 0.00342562 prot_P56779 [chloroplast] + 0.00150243 prot_P56781 [chloroplast] + 0.0025454 prot_P56782 [chloroplast] + 0.00239724 prot_P56790 [chloroplast] + 0.00163125 prot_P60129 [chloroplast] + 0.00139477 prot_P61839 [chloroplast] + 0.00161446 prot_P62095 [chloroplast] + 0.00152104 prot_P62100 [chloroplast] + 0.00138054 prot_P62109 [chloroplast] + 0.00172321 prot_P62113 [chloroplast] -> O2, oxygen [chloroplast] + 4 H+, proton [thylakoidLumen] + 2 Plastoquinol-9 [chloroplast]
   Genes: ATws_4_CG10240 and ATws_4_CG10710 and ATws_4_CG10720 and ATws_4_CG11260 and AtCg00070 and AtCg00080 and AtCg00220 and AtCg00270 and AtCg00300 and AtCg00550 and AtCg00560 and AtCg00570 and AtCg00580 and AtCg00690 and AtCg00700 and ATws_4_1G15590 and ATws_4_1G43070 and ATws_4_1G60760 and ATws_4_1G71530 and ATws_4_2G14110 and ATws_4_2G29430 and ATws_4_3G30190 and ATws_4_4G15270 and ATws_4_5G64980
   KEGG R09503; MetaNetX MNXR112923

469. photosystem II (PSII_h_EXP_87), EC 1.10.3.9
   2 H2O, water [chloroplast] + 4 H+, proton [chloroplast] + 4 Photon [chloroplast] + 2 Plastoquinone-9 [chloroplast] + 0.00851752 prot_G00051 [chloroplast] + 0.00847227 prot_G00218 [chloroplast] + 0.0043989 prot_G00343 [chloroplast] + 0.00585607 prot_G00358 [chloroplast] + 0.00354605 prot_G00440 [chloroplast] + 0.00411388 prot_G00501 [chloroplast] + 0.00334461 prot_G00683 [chloroplast] + 0.00747528 prot_G01167 [chloroplast] + 0.0106338 prot_G01359 [chloroplast] + 0.0254748 prot_G01565 [chloroplast] + 0.0118793 prot_G01581 [chloroplast] + 0.0170967 prot_G01588 [chloroplast] + 0.0033811 prot_G01625 [chloroplast] + 0.0144323 prot_P56761 [chloroplast] + 0.00342562 prot_P56779 [chloroplast] + 0.00150243 prot_P56781 [chloroplast] + 0.0025454 prot_P56782 [chloroplast] + 0.00239724 prot_P56790 [chloroplast] + 0.00163125 prot_P60129 [chloroplast] + 0.00139477 prot_P61839 [chloroplast] + 0.00161446 prot_P62095 [chloroplast] + 0.00152104 prot_P62100 [chloroplast] + 0.00138054 prot_P62109 [chloroplast] + 0.00172321 prot_P62113 [chloroplast] -> O2, oxygen [chloroplast] + 4 H+, proton [thylakoidLumen] + 2 Plastoquinol-9 [chloroplast]
   Genes: ATws_4_CG10240 and ATws_4_CG10590 and ATws_4_CG10830 and ATws_4_CG11260 and AtCg00070 and AtCg00080 and AtCg00220 and AtCg00270 and AtCg00300 and AtCg00550 and AtCg00560 and AtCg00570 and AtCg00580 and AtCg00690 and AtCg00700 and ATws_4_1G15590 and ATws_4_1G43070 and ATws_4_1G60760 and ATws_4_1G71530 and ATws_4_2G14110 and ATws_4_2G29430 and ATws_4_3G30190 and ATws_4_4G15270 and ATws_4_5G64980
   KEGG R09503; MetaNetX MNXR112923

470. photosystem II (PSII_h_EXP_88), EC 1.10.3.9
   2 H2O, water [chloroplast] + 4 H+, proton [chloroplast] + 4 Photon [chloroplast] + 2 Plastoquinone-9 [chloroplast] + 0.00851752 prot_G00051 [chloroplast] + 0.00847227 prot_G00218 [chloroplast] + 0.0043989 prot_G00343 [chloroplast] + 0.00585607 prot_G00358 [chloroplast] + 0.00354605 prot_G00440 [chloroplast] + 0.00411388 prot_G00501 [chloroplast] + 0.00334461 prot_G00683 [chloroplast] + 0.00747528 prot_G01167 [chloroplast] + 0.0106338 prot_G01359 [chloroplast] + 0.0033811 prot_G01577 [chloroplast] + 0.0118793 prot_G01581 [chloroplast] + 0.0170967 prot_G01588 [chloroplast] + 0.0254748 prot_G01667 [chloroplast] + 0.0144323 prot_P56761 [chloroplast] + 0.00342562 prot_P56779 [chloroplast] + 0.00150243 prot_P56781 [chloroplast] + 0.0025454 prot_P56782 [chloroplast] + 0.00239724 prot_P56790 [chloroplast] + 0.00163125 prot_P60129 [chloroplast] + 0.00139477 prot_P61839 [chloroplast] + 0.00161446 prot_P62095 [chloroplast] + 0.00152104 prot_P62100 [chloroplast] + 0.00138054 prot_P62109 [chloroplast] + 0.00172321 prot_P62113 [chloroplast] -> O2, oxygen [chloroplast] + 4 H+, proton [thylakoidLumen] + 2 Plastoquinol-9 [chloroplast]
   Genes: ATws_4_CG10290 and ATws_4_CG10590 and ATws_4_CG10720 and ATws_4_CG11260 and AtCg00070 and AtCg00080 and AtCg00220 and AtCg00270 and AtCg00300 and AtCg00550 and AtCg00560 and AtCg00570 and AtCg00580 and AtCg00690 and AtCg00700 and ATws_4_1G15590 and ATws_4_1G43070 and ATws_4_1G60760 and ATws_4_1G71530 and ATws_4_2G14110 and ATws_4_2G29430 and ATws_4_3G30190 and ATws_4_4G15270 and ATws_4_5G64980
   KEGG R09503; MetaNetX MNXR112923

471. photosystem II (PSII_h_EXP_89), EC 1.10.3.9
   2 H2O, water [chloroplast] + 4 H+, proton [chloroplast] + 4 Photon [chloroplast] + 2 Plastoquinone-9 [chloroplast] + 0.00851752 prot_G00051 [chloroplast] + 0.00847227 prot_G00218 [chloroplast] + 0.0043989 prot_G00343 [chloroplast] + 0.00585607 prot_G00358 [chloroplast] + 0.00354605 prot_G00440 [chloroplast] + 0.00411388 prot_G00501 [chloroplast] + 0.00334461 prot_G00683 [chloroplast] + 0.00747528 prot_G01167 [chloroplast] + 0.0106338 prot_G01359 [chloroplast] + 0.0254748 prot_G01565 [chloroplast] + 0.0033811 prot_G01577 [chloroplast] + 0.0118793 prot_G01581 [chloroplast] + 0.0170967 prot_G01588 [chloroplast] + 0.0144323 prot_P56761 [chloroplast] + 0.00342562 prot_P56779 [chloroplast] + 0.00150243 prot_P56781 [chloroplast] + 0.0025454 prot_P56782 [chloroplast] + 0.00239724 prot_P56790 [chloroplast] + 0.00163125 prot_P60129 [chloroplast] + 0.00139477 prot_P61839 [chloroplast] + 0.00161446 prot_P62095 [chloroplast] + 0.00152104 prot_P62100 [chloroplast] + 0.00138054 prot_P62109 [chloroplast] + 0.00172321 prot_P62113 [chloroplast] -> O2, oxygen [chloroplast] + 4 H+, proton [thylakoidLumen] + 2 Plastoquinol-9 [chloroplast]
   Genes: ATws_4_CG10240 and ATws_4_CG10590 and ATws_4_CG10720 and ATws_4_CG11260 and AtCg00070 and AtCg00080 and AtCg00220 and AtCg00270 and AtCg00300 and AtCg00550 and AtCg00560 and AtCg00570 and AtCg00580 and AtCg00690 and AtCg00700 and ATws_4_1G15590 and ATws_4_1G43070 and ATws_4_1G60760 and ATws_4_1G71530 and ATws_4_2G14110 and ATws_4_2G29430 and ATws_4_3G30190 and ATws_4_4G15270 and ATws_4_5G64980
   KEGG R09503; MetaNetX MNXR112923

472. photosystem II (PSII_h_EXP_9), EC 1.10.3.9
   2 H2O, water [chloroplast] + 4 H+, proton [chloroplast] + 4 Photon [chloroplast] + 2 Plastoquinone-9 [chloroplast] + 0.00851752 prot_G00051 [chloroplast] + 0.00847227 prot_G00218 [chloroplast] + 0.0043989 prot_G00343 [chloroplast] + 0.00585607 prot_G00358 [chloroplast] + 0.00354605 prot_G00440 [chloroplast] + 0.00411388 prot_G00501 [chloroplast] + 0.00334461 prot_G00683 [chloroplast] + 0.00721216 prot_G00953 [chloroplast] + 0.0106338 prot_G01359 [chloroplast] + 0.0254748 prot_G01565 [chloroplast] + 0.0033811 prot_G01577 [chloroplast] + 0.0118793 prot_G01581 [chloroplast] + 0.0170967 prot_G01602 [chloroplast] + 0.0144323 prot_P56761 [chloroplast] + 0.00342562 prot_P56779 [chloroplast] + 0.00150243 prot_P56781 [chloroplast] + 0.0025454 prot_P56782 [chloroplast] + 0.00239724 prot_P56790 [chloroplast] + 0.00163125 prot_P60129 [chloroplast] + 0.00139477 prot_P61839 [chloroplast] + 0.00161446 prot_P62095 [chloroplast] + 0.00152104 prot_P62100 [chloroplast] + 0.00138054 prot_P62109 [chloroplast] + 0.00172321 prot_P62113 [chloroplast] -> O2, oxygen [chloroplast] + 4 H+, proton [thylakoidLumen] + 2 Plastoquinol-9 [chloroplast]
   Genes: ATws_4_CG10240 and ATws_4_CG10720 and ATws_4_CG10820 and ATws_4_CG11260 and AtCg00070 and AtCg00080 and AtCg00220 and AtCg00270 and AtCg00300 and AtCg00550 and AtCg00560 and AtCg00570 and AtCg00580 and AtCg00690 and AtCg00700 and ATws_4_1G15590 and ATws_4_1G43070 and ATws_4_1G60760 and ATws_4_1G71530 and ATws_4_2G14110 and ATws_4_2G29430 and ATws_4_3G30190 and ATws_4_4G28450 and ATws_4_5G64980
   KEGG R09503; MetaNetX MNXR112923

473. photosystem II (PSII_h_EXP_90), EC 1.10.3.9
   2 H2O, water [chloroplast] + 4 H+, proton [chloroplast] + 4 Photon [chloroplast] + 2 Plastoquinone-9 [chloroplast] + 0.00851752 prot_G00051 [chloroplast] + 0.00847227 prot_G00218 [chloroplast] + 0.0043989 prot_G00343 [chloroplast] + 0.00585607 prot_G00358 [chloroplast] + 0.00354605 prot_G00440 [chloroplast] + 0.00411388 prot_G00501 [chloroplast] + 0.00334461 prot_G00683 [chloroplast] + 0.00747528 prot_G01167 [chloroplast] + 0.0106338 prot_G01359 [chloroplast] + 0.0118793 prot_G01575 [chloroplast] + 0.0170967 prot_G01602 [chloroplast] + 0.0033811 prot_G01625 [chloroplast] + 0.0254748 prot_G01672 [chloroplast] + 0.0144323 prot_P56761 [chloroplast] + 0.00342562 prot_P56779 [chloroplast] + 0.00150243 prot_P56781 [chloroplast] + 0.0025454 prot_P56782 [chloroplast] + 0.00239724 prot_P56790 [chloroplast] + 0.00163125 prot_P60129 [chloroplast] + 0.00139477 prot_P61839 [chloroplast] + 0.00161446 prot_P62095 [chloroplast] + 0.00152104 prot_P62100 [chloroplast] + 0.00138054 prot_P62109 [chloroplast] + 0.00172321 prot_P62113 [chloroplast] -> O2, oxygen [chloroplast] + 4 H+, proton [thylakoidLumen] + 2 Plastoquinol-9 [chloroplast]
   Genes: ATws_4_CG10180 and ATws_4_CG10400 and ATws_4_CG10820 and ATws_4_CG10830 and AtCg00070 and AtCg00080 and AtCg00220 and AtCg00270 and AtCg00300 and AtCg00550 and AtCg00560 and AtCg00570 and AtCg00580 and AtCg00690 and AtCg00700 and ATws_4_1G15590 and ATws_4_1G43070 and ATws_4_1G60760 and ATws_4_1G71530 and ATws_4_2G14110 and ATws_4_2G29430 and ATws_4_3G30190 and ATws_4_4G15270 and ATws_4_5G64980
   KEGG R09503; MetaNetX MNXR112923

474. photosystem II (PSII_h_EXP_91), EC 1.10.3.9
   2 H2O, water [chloroplast] + 4 H+, proton [chloroplast] + 4 Photon [chloroplast] + 2 Plastoquinone-9 [chloroplast] + 0.00851752 prot_G00051 [chloroplast] + 0.00847227 prot_G00218 [chloroplast] + 0.0043989 prot_G00343 [chloroplast] + 0.00585607 prot_G00358 [chloroplast] + 0.00354605 prot_G00440 [chloroplast] + 0.00411388 prot_G00501 [chloroplast] + 0.00334461 prot_G00683 [chloroplast] + 0.00747528 prot_G01167 [chloroplast] + 0.0106338 prot_G01359 [chloroplast] + 0.0118793 prot_G01554 [chloroplast] + 0.0170967 prot_G01602 [chloroplast] + 0.0033811 prot_G01625 [chloroplast] + 0.0254748 prot_G01672 [chloroplast] + 0.0144323 prot_P56761 [chloroplast] + 0.00342562 prot_P56779 [chloroplast] + 0.00150243 prot_P56781 [chloroplast] + 0.0025454 prot_P56782 [chloroplast] + 0.00239724 prot_P56790 [chloroplast] + 0.00163125 prot_P60129 [chloroplast] + 0.00139477 prot_P61839 [chloroplast] + 0.00161446 prot_P62095 [chloroplast] + 0.00152104 prot_P62100 [chloroplast] + 0.00138054 prot_P62109 [chloroplast] + 0.00172321 prot_P62113 [chloroplast] -> O2, oxygen [chloroplast] + 4 H+, proton [thylakoidLumen] + 2 Plastoquinol-9 [chloroplast]
   Genes: ATws_4_CG10110 and ATws_4_CG10400 and ATws_4_CG10820 and ATws_4_CG10830 and AtCg00070 and AtCg00080 and AtCg00220 and AtCg00270 and AtCg00300 and AtCg00550 and AtCg00560 and AtCg00570 and AtCg00580 and AtCg00690 and AtCg00700 and ATws_4_1G15590 and ATws_4_1G43070 and ATws_4_1G60760 and ATws_4_1G71530 and ATws_4_2G14110 and ATws_4_2G29430 and ATws_4_3G30190 and ATws_4_4G15270 and ATws_4_5G64980
   KEGG R09503; MetaNetX MNXR112923

475. photosystem II (PSII_h_EXP_92), EC 1.10.3.9
   2 H2O, water [chloroplast] + 4 H+, proton [chloroplast] + 4 Photon [chloroplast] + 2 Plastoquinone-9 [chloroplast] + 0.00851752 prot_G00051 [chloroplast] + 0.00847227 prot_G00218 [chloroplast] + 0.0043989 prot_G00343 [chloroplast] + 0.00585607 prot_G00358 [chloroplast] + 0.00354605 prot_G00440 [chloroplast] + 0.00411388 prot_G00501 [chloroplast] + 0.00334461 prot_G00683 [chloroplast] + 0.00747528 prot_G01167 [chloroplast] + 0.0106338 prot_G01359 [chloroplast] + 0.0118793 prot_G01575 [chloroplast] + 0.0033811 prot_G01577 [chloroplast] + 0.0170967 prot_G01602 [chloroplast] + 0.0254748 prot_G01672 [chloroplast] + 0.0144323 prot_P56761 [chloroplast] + 0.00342562 prot_P56779 [chloroplast] + 0.00150243 prot_P56781 [chloroplast] + 0.0025454 prot_P56782 [chloroplast] + 0.00239724 prot_P56790 [chloroplast] + 0.00163125 prot_P60129 [chloroplast] + 0.00139477 prot_P61839 [chloroplast] + 0.00161446 prot_P62095 [chloroplast] + 0.00152104 prot_P62100 [chloroplast] + 0.00138054 prot_P62109 [chloroplast] + 0.00172321 prot_P62113 [chloroplast] -> O2, oxygen [chloroplast] + 4 H+, proton [thylakoidLumen] + 2 Plastoquinol-9 [chloroplast]
   Genes: ATws_4_CG10180 and ATws_4_CG10400 and ATws_4_CG10720 and ATws_4_CG10820 and AtCg00070 and AtCg00080 and AtCg00220 and AtCg00270 and AtCg00300 and AtCg00550 and AtCg00560 and AtCg00570 and AtCg00580 and AtCg00690 and AtCg00700 and ATws_4_1G15590 and ATws_4_1G43070 and ATws_4_1G60760 and ATws_4_1G71530 and ATws_4_2G14110 and ATws_4_2G29430 and ATws_4_3G30190 and ATws_4_4G15270 and ATws_4_5G64980
   KEGG R09503; MetaNetX MNXR112923

476. photosystem II (PSII_h_EXP_93), EC 1.10.3.9
   2 H2O, water [chloroplast] + 4 H+, proton [chloroplast] + 4 Photon [chloroplast] + 2 Plastoquinone-9 [chloroplast] + 0.00851752 prot_G00051 [chloroplast] + 0.00847227 prot_G00218 [chloroplast] + 0.0043989 prot_G00343 [chloroplast] + 0.00585607 prot_G00358 [chloroplast] + 0.00354605 prot_G00440 [chloroplast] + 0.00411388 prot_G00501 [chloroplast] + 0.00334461 prot_G00683 [chloroplast] + 0.00747528 prot_G01167 [chloroplast] + 0.0106338 prot_G01359 [chloroplast] + 0.0170967 prot_G01574 [chloroplast] + 0.0118793 prot_G01575 [chloroplast] + 0.0033811 prot_G01625 [chloroplast] + 0.0254748 prot_G01672 [chloroplast] + 0.0144323 prot_P56761 [chloroplast] + 0.00342562 prot_P56779 [chloroplast] + 0.00150243 prot_P56781 [chloroplast] + 0.0025454 prot_P56782 [chloroplast] + 0.00239724 prot_P56790 [chloroplast] + 0.00163125 prot_P60129 [chloroplast] + 0.00139477 prot_P61839 [chloroplast] + 0.00161446 prot_P62095 [chloroplast] + 0.00152104 prot_P62100 [chloroplast] + 0.00138054 prot_P62109 [chloroplast] + 0.00172321 prot_P62113 [chloroplast] -> O2, oxygen [chloroplast] + 4 H+, proton [thylakoidLumen] + 2 Plastoquinol-9 [chloroplast]
   Genes: ATws_4_CG10180 and ATws_4_CG10400 and ATws_4_CG10710 and ATws_4_CG10830 and AtCg00070 and AtCg00080 and AtCg00220 and AtCg00270 and AtCg00300 and AtCg00550 and AtCg00560 and AtCg00570 and AtCg00580 and AtCg00690 and AtCg00700 and ATws_4_1G15590 and ATws_4_1G43070 and ATws_4_1G60760 and ATws_4_1G71530 and ATws_4_2G14110 and ATws_4_2G29430 and ATws_4_3G30190 and ATws_4_4G15270 and ATws_4_5G64980
   KEGG R09503; MetaNetX MNXR112923

477. photosystem II (PSII_h_EXP_94), EC 1.10.3.9
   2 H2O, water [chloroplast] + 4 H+, proton [chloroplast] + 4 Photon [chloroplast] + 2 Plastoquinone-9 [chloroplast] + 0.00851752 prot_G00051 [chloroplast] + 0.00847227 prot_G00218 [chloroplast] + 0.0043989 prot_G00343 [chloroplast] + 0.00585607 prot_G00358 [chloroplast] + 0.00354605 prot_G00440 [chloroplast] + 0.00411388 prot_G00501 [chloroplast] + 0.00334461 prot_G00683 [chloroplast] + 0.00747528 prot_G01167 [chloroplast] + 0.0106338 prot_G01359 [chloroplast] + 0.0118793 prot_G01575 [chloroplast] + 0.0170967 prot_G01602 [chloroplast] + 0.0033811 prot_G01625 [chloroplast] + 0.0254748 prot_G01667 [chloroplast] + 0.0144323 prot_P56761 [chloroplast] + 0.00342562 prot_P56779 [chloroplast] + 0.00150243 prot_P56781 [chloroplast] + 0.0025454 prot_P56782 [chloroplast] + 0.00239724 prot_P56790 [chloroplast] + 0.00163125 prot_P60129 [chloroplast] + 0.00139477 prot_P61839 [chloroplast] + 0.00161446 prot_P62095 [chloroplast] + 0.00152104 prot_P62100 [chloroplast] + 0.00138054 prot_P62109 [chloroplast] + 0.00172321 prot_P62113 [chloroplast] -> O2, oxygen [chloroplast] + 4 H+, proton [thylakoidLumen] + 2 Plastoquinol-9 [chloroplast]
   Genes: ATws_4_CG10180 and ATws_4_CG10290 and ATws_4_CG10820 and ATws_4_CG10830 and AtCg00070 and AtCg00080 and AtCg00220 and AtCg00270 and AtCg00300 and AtCg00550 and AtCg00560 and AtCg00570 and AtCg00580 and AtCg00690 and AtCg00700 and ATws_4_1G15590 and ATws_4_1G43070 and ATws_4_1G60760 and ATws_4_1G71530 and ATws_4_2G14110 and ATws_4_2G29430 and ATws_4_3G30190 and ATws_4_4G15270 and ATws_4_5G64980
   KEGG R09503; MetaNetX MNXR112923

478. photosystem II (PSII_h_EXP_95), EC 1.10.3.9
   2 H2O, water [chloroplast] + 4 H+, proton [chloroplast] + 4 Photon [chloroplast] + 2 Plastoquinone-9 [chloroplast] + 0.00851752 prot_G00051 [chloroplast] + 0.00847227 prot_G00218 [chloroplast] + 0.0043989 prot_G00343 [chloroplast] + 0.00585607 prot_G00358 [chloroplast] + 0.00354605 prot_G00440 [chloroplast] + 0.00411388 prot_G00501 [chloroplast] + 0.00334461 prot_G00683 [chloroplast] + 0.00747528 prot_G01167 [chloroplast] + 0.0106338 prot_G01359 [chloroplast] + 0.0170967 prot_G01602 [chloroplast] + 0.0118793 prot_G01611 [chloroplast] + 0.0033811 prot_G01625 [chloroplast] + 0.0254748 prot_G01672 [chloroplast] + 0.0144323 prot_P56761 [chloroplast] + 0.00342562 prot_P56779 [chloroplast] + 0.00150243 prot_P56781 [chloroplast] + 0.0025454 prot_P56782 [chloroplast] + 0.00239724 prot_P56790 [chloroplast] + 0.00163125 prot_P60129 [chloroplast] + 0.00139477 prot_P61839 [chloroplast] + 0.00161446 prot_P62095 [chloroplast] + 0.00152104 prot_P62100 [chloroplast] + 0.00138054 prot_P62109 [chloroplast] + 0.00172321 prot_P62113 [chloroplast] -> O2, oxygen [chloroplast] + 4 H+, proton [thylakoidLumen] + 2 Plastoquinol-9 [chloroplast]
   Genes: ATws_4_CG10030 and ATws_4_CG10400 and ATws_4_CG10820 and ATws_4_CG10830 and AtCg00070 and AtCg00080 and AtCg00220 and AtCg00270 and AtCg00300 and AtCg00550 and AtCg00560 and AtCg00570 and AtCg00580 and AtCg00690 and AtCg00700 and ATws_4_1G15590 and ATws_4_1G43070 and ATws_4_1G60760 and ATws_4_1G71530 and ATws_4_2G14110 and ATws_4_2G29430 and ATws_4_3G30190 and ATws_4_4G15270 and ATws_4_5G64980
   KEGG R09503; MetaNetX MNXR112923

479. photosystem II (PSII_h_EXP_96), EC 1.10.3.9
   2 H2O, water [chloroplast] + 4 H+, proton [chloroplast] + 4 Photon [chloroplast] + 2 Plastoquinone-9 [chloroplast] + 0.00851752 prot_G00051 [chloroplast] + 0.00847227 prot_G00218 [chloroplast] + 0.0043989 prot_G00343 [chloroplast] + 0.00585607 prot_G00358 [chloroplast] + 0.00354605 prot_G00440 [chloroplast] + 0.00411388 prot_G00501 [chloroplast] + 0.00334461 prot_G00683 [chloroplast] + 0.00747528 prot_G01167 [chloroplast] + 0.0106338 prot_G01359 [chloroplast] + 0.0254748 prot_G01565 [chloroplast] + 0.0118793 prot_G01575 [chloroplast] + 0.0170967 prot_G01602 [chloroplast] + 0.0033811 prot_G01625 [chloroplast] + 0.0144323 prot_P56761 [chloroplast] + 0.00342562 prot_P56779 [chloroplast] + 0.00150243 prot_P56781 [chloroplast] + 0.0025454 prot_P56782 [chloroplast] + 0.00239724 prot_P56790 [chloroplast] + 0.00163125 prot_P60129 [chloroplast] + 0.00139477 prot_P61839 [chloroplast] + 0.00161446 prot_P62095 [chloroplast] + 0.00152104 prot_P62100 [chloroplast] + 0.00138054 prot_P62109 [chloroplast] + 0.00172321 prot_P62113 [chloroplast] -> O2, oxygen [chloroplast] + 4 H+, proton [thylakoidLumen] + 2 Plastoquinol-9 [chloroplast]
   Genes: ATws_4_CG10180 and ATws_4_CG10240 and ATws_4_CG10820 and ATws_4_CG10830 and AtCg00070 and AtCg00080 and AtCg00220 and AtCg00270 and AtCg00300 and AtCg00550 and AtCg00560 and AtCg00570 and AtCg00580 and AtCg00690 and AtCg00700 and ATws_4_1G15590 and ATws_4_1G43070 and ATws_4_1G60760 and ATws_4_1G71530 and ATws_4_2G14110 and ATws_4_2G29430 and ATws_4_3G30190 and ATws_4_4G15270 and ATws_4_5G64980
   KEGG R09503; MetaNetX MNXR112923

480. photosystem II (PSII_h_EXP_97), EC 1.10.3.9
   2 H2O, water [chloroplast] + 4 H+, proton [chloroplast] + 4 Photon [chloroplast] + 2 Plastoquinone-9 [chloroplast] + 0.00851752 prot_G00051 [chloroplast] + 0.00847227 prot_G00218 [chloroplast] + 0.0043989 prot_G00343 [chloroplast] + 0.00585607 prot_G00358 [chloroplast] + 0.00354605 prot_G00440 [chloroplast] + 0.00411388 prot_G00501 [chloroplast] + 0.00334461 prot_G00683 [chloroplast] + 0.00747528 prot_G01167 [chloroplast] + 0.0106338 prot_G01359 [chloroplast] + 0.0118793 prot_G01554 [chloroplast] + 0.0033811 prot_G01577 [chloroplast] + 0.0170967 prot_G01602 [chloroplast] + 0.0254748 prot_G01672 [chloroplast] + 0.0144323 prot_P56761 [chloroplast] + 0.00342562 prot_P56779 [chloroplast] + 0.00150243 prot_P56781 [chloroplast] + 0.0025454 prot_P56782 [chloroplast] + 0.00239724 prot_P56790 [chloroplast] + 0.00163125 prot_P60129 [chloroplast] + 0.00139477 prot_P61839 [chloroplast] + 0.00161446 prot_P62095 [chloroplast] + 0.00152104 prot_P62100 [chloroplast] + 0.00138054 prot_P62109 [chloroplast] + 0.00172321 prot_P62113 [chloroplast] -> O2, oxygen [chloroplast] + 4 H+, proton [thylakoidLumen] + 2 Plastoquinol-9 [chloroplast]
   Genes: ATws_4_CG10110 and ATws_4_CG10400 and ATws_4_CG10720 and ATws_4_CG10820 and AtCg00070 and AtCg00080 and AtCg00220 and AtCg00270 and AtCg00300 and AtCg00550 and AtCg00560 and AtCg00570 and AtCg00580 and AtCg00690 and AtCg00700 and ATws_4_1G15590 and ATws_4_1G43070 and ATws_4_1G60760 and ATws_4_1G71530 and ATws_4_2G14110 and ATws_4_2G29430 and ATws_4_3G30190 and ATws_4_4G15270 and ATws_4_5G64980
   KEGG R09503; MetaNetX MNXR112923

481. photosystem II (PSII_h_EXP_98), EC 1.10.3.9
   2 H2O, water [chloroplast] + 4 H+, proton [chloroplast] + 4 Photon [chloroplast] + 2 Plastoquinone-9 [chloroplast] + 0.00851752 prot_G00051 [chloroplast] + 0.00847227 prot_G00218 [chloroplast] + 0.0043989 prot_G00343 [chloroplast] + 0.00585607 prot_G00358 [chloroplast] + 0.00354605 prot_G00440 [chloroplast] + 0.00411388 prot_G00501 [chloroplast] + 0.00334461 prot_G00683 [chloroplast] + 0.00747528 prot_G01167 [chloroplast] + 0.0106338 prot_G01359 [chloroplast] + 0.0118793 prot_G01554 [chloroplast] + 0.0170967 prot_G01574 [chloroplast] + 0.0033811 prot_G01625 [chloroplast] + 0.0254748 prot_G01672 [chloroplast] + 0.0144323 prot_P56761 [chloroplast] + 0.00342562 prot_P56779 [chloroplast] + 0.00150243 prot_P56781 [chloroplast] + 0.0025454 prot_P56782 [chloroplast] + 0.00239724 prot_P56790 [chloroplast] + 0.00163125 prot_P60129 [chloroplast] + 0.00139477 prot_P61839 [chloroplast] + 0.00161446 prot_P62095 [chloroplast] + 0.00152104 prot_P62100 [chloroplast] + 0.00138054 prot_P62109 [chloroplast] + 0.00172321 prot_P62113 [chloroplast] -> O2, oxygen [chloroplast] + 4 H+, proton [thylakoidLumen] + 2 Plastoquinol-9 [chloroplast]
   Genes: ATws_4_CG10110 and ATws_4_CG10400 and ATws_4_CG10710 and ATws_4_CG10830 and AtCg00070 and AtCg00080 and AtCg00220 and AtCg00270 and AtCg00300 and AtCg00550 and AtCg00560 and AtCg00570 and AtCg00580 and AtCg00690 and AtCg00700 and ATws_4_1G15590 and ATws_4_1G43070 and ATws_4_1G60760 and ATws_4_1G71530 and ATws_4_2G14110 and ATws_4_2G29430 and ATws_4_3G30190 and ATws_4_4G15270 and ATws_4_5G64980
   KEGG R09503; MetaNetX MNXR112923

482. photosystem II (PSII_h_EXP_99), EC 1.10.3.9
   2 H2O, water [chloroplast] + 4 H+, proton [chloroplast] + 4 Photon [chloroplast] + 2 Plastoquinone-9 [chloroplast] + 0.00851752 prot_G00051 [chloroplast] + 0.00847227 prot_G00218 [chloroplast] + 0.0043989 prot_G00343 [chloroplast] + 0.00585607 prot_G00358 [chloroplast] + 0.00354605 prot_G00440 [chloroplast] + 0.00411388 prot_G00501 [chloroplast] + 0.00334461 prot_G00683 [chloroplast] + 0.00747528 prot_G01167 [chloroplast] + 0.0106338 prot_G01359 [chloroplast] + 0.0118793 prot_G01554 [chloroplast] + 0.0170967 prot_G01602 [chloroplast] + 0.0033811 prot_G01625 [chloroplast] + 0.0254748 prot_G01667 [chloroplast] + 0.0144323 prot_P56761 [chloroplast] + 0.00342562 prot_P56779 [chloroplast] + 0.00150243 prot_P56781 [chloroplast] + 0.0025454 prot_P56782 [chloroplast] + 0.00239724 prot_P56790 [chloroplast] + 0.00163125 prot_P60129 [chloroplast] + 0.00139477 prot_P61839 [chloroplast] + 0.00161446 prot_P62095 [chloroplast] + 0.00152104 prot_P62100 [chloroplast] + 0.00138054 prot_P62109 [chloroplast] + 0.00172321 prot_P62113 [chloroplast] -> O2, oxygen [chloroplast] + 4 H+, proton [thylakoidLumen] + 2 Plastoquinol-9 [chloroplast]
   Genes: ATws_4_CG10110 and ATws_4_CG10290 and ATws_4_CG10820 and ATws_4_CG10830 and AtCg00070 and AtCg00080 and AtCg00220 and AtCg00270 and AtCg00300 and AtCg00550 and AtCg00560 and AtCg00570 and AtCg00580 and AtCg00690 and AtCg00700 and ATws_4_1G15590 and ATws_4_1G43070 and ATws_4_1G60760 and ATws_4_1G71530 and ATws_4_2G14110 and ATws_4_2G29430 and ATws_4_3G30190 and ATws_4_4G15270 and ATws_4_5G64980
   KEGG R09503; MetaNetX MNXR112923

483. NADH:monodehydroascorbate oxidoreductase (R00095), EC 1.6.5.4
   Nicotinamide adenine dinucleotide - reduced + H+, proton + 2 Monodehydroascorbate + 0.0607125 prot_G00048 -> 2 Ascorbate + Nicotinamide adenine dinucleotide  (chloroplast)
   Genes: ATws_4_1G57200
   Rhea 14581, 14582; KEGG R00095; MetaNetX MNXR191863

484. L-ascorbate:hydrogen-peroxide oxidoreductase (R00644_EXP_1), EC 1.11.1.11
   Hydrogen peroxide + Ascorbate + 0.0153213 prot_G00150 -> 2 H2O, water + Dehydroascorbate  (chloroplast)
   Genes: ATws_4_1G70040
   KEGG R00644; MetaNetX MNXR191907

485. (reversible) (R03186_REV_EXP_1), EC 1.11.1.11
   Ascorbate + Dehydroascorbate + 0.0153213 prot_G00150 -> 2 Monodehydroascorbate  (chloroplast)
   Genes: ATws_4_1G70040
   KEGG R03186; MetaNetX MNXR191896

486. rxn02280 (R03186_EXP_1), EC 1.11.1.11
   2 Monodehydroascorbate + 0.4024 prot_G00150 -> Ascorbate + Dehydroascorbate  (chloroplast)
   Genes: ATws_4_1G70040
   KEGG R03186; MetaNetX MNXR191896

487. L-ascorbate:hydrogen-peroxide oxidoreductase (R00644_EXP_2), EC 1.11.1.11
   Hydrogen peroxide + Ascorbate + 0.0141479 prot_G01174 -> 2 H2O, water + Dehydroascorbate  (chloroplast)
   Genes: ATws_4_4G16310
   KEGG R00644; MetaNetX MNXR191907

488. (reversible) (R03186_REV_EXP_2), EC 1.11.1.11
   Ascorbate + Dehydroascorbate + 0.0141479 prot_G01174 -> 2 Monodehydroascorbate  (chloroplast)
   Genes: ATws_4_4G16310
   KEGG R03186; MetaNetX MNXR191896

489. rxn02280 (R03186_EXP_2), EC 1.11.1.11
   2 Monodehydroascorbate + 0.371583 prot_G01174 -> Ascorbate + Dehydroascorbate  (chloroplast)
   Genes: ATws_4_4G16310
   KEGG R03186; MetaNetX MNXR191896

490. L-ascorbate peroxidase (R09540_EXP_1), EC 1.11.1.11
   Hydrogen peroxide + 2 Ascorbate + 0.0153213 prot_G00150 -> 2 H2O, water + 2 Monodehydroascorbate  (chloroplast)
   Genes: ATws_4_1G70040
   Rhea 30263, 30264; KEGG R09540; MetaNetX MNXR191867

491. L-ascorbate peroxidase (R09540_EXP_2), EC 1.11.1.11
   Hydrogen peroxide + 2 Ascorbate + 0.0141479 prot_G01174 -> 2 H2O, water + 2 Monodehydroascorbate  (chloroplast)
   Genes: ATws_4_4G16310
   Rhea 30263, 30264; KEGG R09540; MetaNetX MNXR191867